S59_minglc_871_04-11-2021 (andreas-wagner-uzh/community-assembly-2022): Fructose and mannose metabolism
Organism: an organism or community that the file does not name
3 reactions.
The model file names no subsystems; reactions are grouped by the subsystem or pathway that their identifiers have in BiGG, VMH, KEGG or MetaCyc, so a group may be only a fragment of its pathway.

1. alpha-D-Glucose aldose-ketose-isomerase
   ALPHA-D-GLUCOSE ⇌ fru  (cytosol)

2. D-Mannitol:NAD+ 2-oxidoreductase
   NAD + mnl ⇌ NADH + H+ + fru  (cytosol)

3. D-Fructose-2,6-bisphosphate 6-phosphohydrolase
   H2O + D-Fructose 2,6-bisphosphate → Phosphate + beta-D-Fructose 2-phosphate  (cytosol)